Collinsella_aerofaciens_MODEL (pavan-kumar-s/community_modelling): Glyoxylate and dicarboxylate metabolism
Organism: Collinsella aerofaciens
4 reactions and 5 genes.
The model file names no subsystems; reactions are grouped by the subsystem or pathway that their identifiers have in BiGG, VMH, KEGG or MetaCyc, so a group may be only a fragment of its pathway.

1. Formate:NAD+ oxidoreductase (rxn00371_c0), EC 1.17.1.9, 1.2.1.2
   NAD + Formate => NADH + CO2  (cytosol)
   Genes: Collinsella_aerofaciens.CDS.985

2. 4-hydroxy-2-oxoglutarate glyoxylate-lyase (pyruvate-forming) (rxn00328_c0), EC 4.1.3.16, 4.1.3.42
   4-Hydroxy-2-oxoglutarate <=> Pyruvate + Glyoxalate  (cytosol)
   Genes: Collinsella_aerofaciens.CDS.48

3. aldehyde dehydrogenase (glyoxylate, NAD) (rxn05734_c0)
   H2O + NAD + Glyoxalate <=> NADH + 2 H+ + Oxalate  (cytosol)
   Genes: Collinsella_aerofaciens.CDS.1271

4. 2-Phosphoglycolate phosphohydrolase (rxn00980_c0), EC 3.1.3.18
   H2O + 2-Phosphoglycolate => Phosphate + Glycolate  (cytosol)
   Genes: Collinsella_aerofaciens.CDS.1929 and Collinsella_aerofaciens.CDS.520